145 (SBRG/bigg_models): genome-scale metabolic model of an organism or community that the file does not name
File 145.xml in the GitHub repository SBRG/bigg_models.

The model has 2723 reactions, 2315 metabolites and 1300 genes. Metabolites by compartment: cytosol 1073, extracellular 769, periplasm 473.

Subsystems (reactions, genes):
- Exchange and demand reactions: 343, 0
- Transport, Inner Membrane: 324, 239
- Transport, Outer Membrane Porin: 271, 7
- Glycerophospholipid Metabolism: 246, 24
- Cofactor and Prosthetic Group Biosynthesis: 228, 180
- Alternate Carbon Metabolism: 174, 148
- Nucleotide Salvage Pathway: 141, 78
- Cell Envelope Biosynthesis: 132, 49
- Inorganic Ion Transport and Metabolism: 126, 73
- Lipopolysaccharide Biosynthesis / Recycling: 56, 43
- Exchange: 56, 5
- Membrane Lipid Metabolism: 52, 14
- Oxidative Phosphorylation: 51, 90
- Transport, Outer Membrane: 46, 24
- Arginine and Proline Metabolism: 41, 40
- Murein Recycling: 38, 29
- Unassigned: 28, 34
- Purine and Pyrimidine Biosynthesis: 26, 22
- Transport: 26, 14
- Tyrosine, Tryptophan, and Phenylalanine Metabolism: 23, 24
- tRNA Charging: 22, 23
- Glycolysis/Gluconeogenesis: 22, 32
- Threonine and Lysine Metabolism: 19, 19
- Transport Outer Membrane Porin: 19, 5
- Valine, Leucine, and Isoleucine Metabolism: 16, 15
- Murein Biosynthesis: 15, 10
- Citric Acid Cycle: 14, 21
- Cysteine Metabolism: 14, 25
- Methionine Metabolism: 14, 13
- Glycine and Serine Metabolism: 14, 14
- Reactions with no subsystem: 13, 9
- Pentose Phosphate Pathway: 12, 12
- Pyruvate Metabolism: 11, 38
- Inner Membrane: 11, 0
- Alanine and Aspartate Metabolism: 10, 13
- Nitrogen Metabolism: 10, 15
- Histidine Metabolism: 10, 9
- Methylglyoxal Metabolism: 9, 8
- Folate Metabolism: 9, 10
- Anaplerotic Reactions: 8, 9
- Glutamate Metabolism: 5, 8
- Transport Inner Membrane: 5, 2
- Glyoxylate Metabolism: 4, 4
- Alternate Carbon source: 4, 6
- Lysine Metabolism: 3, 3
- penicillin breakdown: 2, 4
- Lipopolysaccharide Biosynthesis Recycling: 2, 6
- Transport Outer Membrane: 1, 5
- Histidine metabolism: 1, 0
- Translation: 1, 1
- Glutamate metabolism: 1, 2
- Urea Cycle: 1, 3
- Tryptophan metabolism: 1, 1
- Benzoate degradation: 1, 1
- purine metabolism: 1, 1
- Aromatic Acid Breakdown: 1, 4

Biomass reaction Ec_biomass_iJO1366_WT_53p95M: 0.000223 Protoheme [cytosol] + 0.282306 L-Isoleucine [cytosol] + 0.154187 Glycogen [cytosol] + 0.001787 Nicotinamide adenine dinucleotide [cytosol] + 0.000223 Ubiquinol-8 [cytosol] + 0.000223 Pyridoxal 5'-phosphate [cytosol] + 54.12 ATP [cytosol] + 0.000223 chorismate [cytosol] + 0.000223 Riboflavin [cytosol] + 0.088988 L-Cysteine [cytosol] + 0.000223 Heme O [cytosol] + 0.000116 bis-molybdopterin guanine dinucleotide [cytosol] + 0.000168 Coenzyme A [cytosol] + 0.000223 5-Methyltetrahydrofolate [cytosol] + 4.5e-05 Nicotinamide adenine dinucleotide - reduced [cytosol] + 0.140101 UTP [cytosol] + 0.000674 Cu2+ [cytosol] + 0.255712 L-Glutamate [cytosol] + 0.004126 Sulfate [cytosol] + 0.149336 L-Methionine [cytosol] + 0.005707 Phosphatidylglycerol (dihexadecanoyl, n-C16:0) [cytosol] + 0.007428 Fe3+ [cytosol] + 0.000673 three disacharide linked murein units (tetrapeptide crosslinked tetrapeptide (A2pm->D-ala) & tetrapeptide corsslinked tetrapeptide (A2pm->D-ala)) (middle of chain) [periplasm] + 0.024805 dTTP [cytosol] + 0.004952 Calcium [cytosol] + 5.5e-05 Undecaprenyl diphosphate [cytosol] + 7e-06 molybdopterin guanine dinucleotide [cytosol] + 0.000248 [4Fe-4S] iron-sulfur cluster [cytosol] + 0.000223 Thiamine diphosphate [cytosol] + 0.009618 phosphatidylethanolamine (dihexadec-9enoyl, n-C16:1) [cytosol] + 0.000335 Nicotinamide adenine dinucleotide phosphate - reduced [cytosol] + 0.005448 two disacharide linked murein units, tetrapeptide corsslinked tetrapeptide (A2pm->D-ala) (middle of chain) [periplasm] + 2e-06 Biotin [cytosol] + 0.024805 dATP [cytosol] + 0.000223 5,10-Methylenetetrahydrofolate [cytosol] + 0.001961 Phosphatidylglycerol (dioctadec-11-enoyl, n-C18:1) [periplasm] + 0.000223 10-Formyltetrahydrofolate [cytosol] + 0.00229 cardiolipin (tetrahexadec-9-enoyl, n-C16:1) [periplasm] + 2.4e-05 Co2+ [cytosol] + 0.499149 L-Alanine [cytosol] + 0.411184 L-Valine [cytosol] + 7e-06 molybdopterin cytosine dinucleotide [cytosol] + 0.008151 core oligosaccharide lipid A [extracellular] + 0.025612 dCTP [cytosol] + 0.006388 Fe2+ [cytosol] + 0.209684 L-Serine [cytosol] + 0.006744 Spermidine [cytosol] + 0.004952 Chloride [cytosol] + 0.133993 L-Tyrosine [cytosol] + 0.000658 Mn2+ [cytosol] + 0.000279 Acetyl-CoA [cytosol] + 0.000112 Nicotinamide adenine dinucleotide phosphate [cytosol] + 0.000223 Reduced glutathione [cytosol] + 0.008253 magnesium [cytosol] + 0.209121 GTP [cytosol] + 0.234232 L-Aspartate [cytosol] + 0.000324 Zinc [cytosol] + 0.000223 Adenosylcobalamin [cytosol] + 0.000223 Menaquinol 8 [cytosol] + 0.000223 2-Demethylmenaquinol 8 [cytosol] + 0.004892 Phosphatidylglycerol (dihexadecanoyl, n-C16:0) [periplasm] + 0.000223 Siroheme [cytosol] + 0.00118 cardiolipin (tetraoctadec-11-enoyl, n-C18:1) [periplasm] + 0.012747 phosphatidylethanolamine (dioctadec-11-enoyl, n-C18:1) [periplasm] + 0.000223 Flavin adenine dinucleotide oxidized [cytosol] + 2.5e-05 [2Fe-2S] iron-sulfur cluster [cytosol] + 0.005381 two linked disacharide tetrapeptide murein units (uncrosslinked, middle of chain) [periplasm] + 0.025612 dGTP [cytosol] + 0.024732 phosphatidylethanolamine (dihexadec-9enoyl, n-C16:1) [periplasm] + 48.7529 H2O [cytosol] + 0.18569 potassium [cytosol] + 3.1e-05 Malonyl-CoA [cytosol] + 7e-06 Molybdate [cytosol] + 0.001345 two linked disacharide tripeptide murein units (uncrosslinked, middle of chain) [periplasm] + 0.129799 CTP [cytosol] + 0.180021 L-Phenylalanine [cytosol] + 0.002944 cardiolipin (tetrahexadecanoyl, n-C16:0) [periplasm] + 0.28742 L-Arginine [cytosol] + 0.000223 5,6,7,8-Tetrahydrofolate [cytosol] + 0.000223 S-Adenosyl-L-methionine [cytosol] + 0.000223 Enterochelin [cytosol] + 0.595297 Glycine [cytosol] + 0.333448 L-Lysine [cytosol] + 0.004957 phosphatidylethanolamine (dioctadec-11-enoyl, n-C18:1) [cytosol] + 0.092056 L-Histidine [cytosol] + 0.031798 phosphatidylethanolamine (dihexadecanoyl, n-C16:0) [periplasm] + 0.003805 Phosphatidylglycerol (dihexadec-9-enoyl, n-C16:1) [periplasm] + 0.246506 L-Threonine [cytosol] + 0.214798 L-Proline [cytosol] + 0.437778 L-Leucine [cytosol] + 9.8e-05 Succinyl-CoA [cytosol] + 0.012366 phosphatidylethanolamine (dihexadecanoyl, n-C16:0) [cytosol] + 0.055234 L-Tryptophan [cytosol] + 0.234232 L-Asparagine [cytosol] + 0.000605 two disacharide linked murein units, tripeptide crosslinked tetrapeptide (A2pm->D-ala) (middle of chain) [periplasm] + 0.012379 Ammonium [cytosol] + 0.004439 Phosphatidylglycerol (dihexadec-9-enoyl, n-C16:1) [cytosol] + 0.002288 Phosphatidylglycerol (dioctadec-11-enoyl, n-C18:1) [cytosol] + 0.255712 L-Glutamine [cytosol] + 0.000307 nickel [cytosol] + 3e-06 lipoate (protein bound) [cytosol] + 0.03327 Putrescine [cytosol] => 0.749831 Diphosphate [cytosol] + 53.9459 Phosphate [cytosol] + 53.95 H+ [cytosol] + 53.95 ADP [cytosol]

Biomass reaction Ec_biomass_iJO1366_core_53p95M: 0.000223 Protoheme [cytosol] + 0.000223 Pyridoxal 5'-phosphate [cytosol] + 54.1248 ATP [cytosol] + 0.000223 Riboflavin [cytosol] + 0.000122 bis-molybdopterin guanine dinucleotide [cytosol] + 0.221055 L-Proline [cytosol] + 0.000223 S-Adenosyl-L-methionine [cytosol] + 0.144104 UTP [cytosol] + 0.004338 Sulfate [cytosol] + 0.153686 L-Methionine [cytosol] + 0.007808 Fe3+ [cytosol] + 5.5e-05 Undecaprenyl diphosphate [cytosol] + 0.026166 dTTP [cytosol] + 0.005205 Calcium [cytosol] + 0.00026 [4Fe-4S] iron-sulfur cluster [cytosol] + 0.001831 Nicotinamide adenine dinucleotide [cytosol] + 0.000223 Thiamine diphosphate [cytosol] + 2.6e-05 [2Fe-2S] iron-sulfur cluster [cytosol] + 2e-06 Biotin [cytosol] + 0.026166 dATP [cytosol] + 0.000223 5,10-Methylenetetrahydrofolate [cytosol] + 0.000223 10-Formyltetrahydrofolate [cytosol] + 2.5e-05 Co2+ [cytosol] + 0.513689 L-Alanine [cytosol] + 0.423162 L-Valine [cytosol] + 0.26316 L-Glutamate [cytosol] + 0.612638 Glycine [cytosol] + 0.027017 dCTP [cytosol] + 0.006715 Fe2+ [cytosol] + 0.215792 L-Serine [cytosol] + 0.241055 L-Asparagine [cytosol] + 0.005205 Chloride [cytosol] + 0.000223 Siroheme [cytosol] + 0.02106 phosphatidylethanolamine (dihexadec-9enoyl, n-C16:1) [periplasm] + 0.000447 Nicotinamide adenine dinucleotide phosphate [cytosol] + 0.008675 magnesium [cytosol] + 0.215096 GTP [cytosol] + 0.241055 L-Aspartate [cytosol] + 0.09158 L-Cysteine [cytosol] + 0.137896 L-Tyrosine [cytosol] + 0.000223 Flavin adenine dinucleotide oxidized [cytosol] + 0.054154 phosphatidylethanolamine (dihexadec-9enoyl, n-C16:1) [cytosol] + 0.027017 dGTP [cytosol] + 0.000691 Mn2+ [cytosol] + 48.6015 H2O [cytosol] + 0.195193 potassium [cytosol] + 0.253687 L-Threonine [cytosol] + 0.26316 L-Glutamine [cytosol] + 0.133508 CTP [cytosol] + 0.019456 KDO(2)-lipid IV(A) [extracellular] + 0.185265 L-Phenylalanine [cytosol] + 0.013894 two disacharide linked murein units, pentapeptide crosslinked tetrapeptide (A2pm->D-ala) (middle of chain) [periplasm] + 0.295792 L-Arginine [cytosol] + 0.000223 5,6,7,8-Tetrahydrofolate [cytosol] + 0.343161 L-Lysine [cytosol] + 0.094738 L-Histidine [cytosol] + 0.045946 phosphatidylethanolamine (dihexadecanoyl, n-C16:0) [periplasm] + 0.290529 L-Isoleucine [cytosol] + 0.000223 2-Octaprenyl-6-hydroxyphenol [cytosol] + 0.000576 Coenzyme A [cytosol] + 0.450531 L-Leucine [cytosol] + 0.017868 phosphatidylethanolamine (dihexadecanoyl, n-C16:0) [cytosol] + 0.056843 L-Tryptophan [cytosol] + 0.000341 Zinc [cytosol] + 0.013013 Ammonium [cytosol] + 7e-06 Molybdate [cytosol] + 0.000709 Cu2+ [cytosol] + 0.000323 nickel [cytosol] => 53.9457 Phosphate [cytosol] + 0.773903 Diphosphate [cytosol] + 53.95 H+ [cytosol] + 53.95 ADP [cytosol]